Beta-alanine metabolism in Bacillus mycoides VDM019
Subsystem of AGORA2 Bacillus mycoides VDM019, a genome-scale metabolic model of Bacillus mycoides VDM019, version 2.01. It holds 9 reactions and 23 genes.

1. 3-Hydroxyisobutyryl-Coenzyme A Hydrolase, EC 3.1.2.4
   3-hydroxypropanoyl-CoA(4-) + H2O => 3-hydroxypropionate + CoA + H+  (cytosol)
   Genes: IKK_RS10185 or WP_002065275.1

2. Aminobutyraldehyde Dehydrogenase, EC 1.2.1.-, 1.2.1.19, 1.2.1.3
   4-Aminobutanal + H2O + NAD+ => 4-Aminobutanoate + 2 H+ + NADH  (cytosol)
   Genes: (WP_016126727.1 or WP_002085816.1 or IKK_RS15840 or IKK_RS05710 or IKK_RS16230) or (WP_002014577.1 or IKK_RS17415 or WP_016126917.1 or IKK_RS10565)

3. 4-Aminobutyraldehyde:nad[c]+ oxidoreductase, EC 1.2.1.3
   4-Aminobutanal + H2O + NADP+ <=> 4-Aminobutanoate + 2 H+ + NADPH  (cytosol)
   Genes: IKK_RS16230 or WP_016126727.1 or WP_002085816.1 or IKK_RS05710 or IKK_RS15840

4. Aspartate 1-Decarboxylase, EC 4.1.1.11, 4.1.1.15
   L-aspartate + H+ => beta-alanine + CO2  (cytosol)
   Genes: 1053246.3.1417.peg

5. B-alanine-pyruvate aminotransferase, EC 2.6.1.18
   beta-alanine + Pyruvate <=> L-alanine + 3-oxopropanoate  (cytosol)
   Genes: WP_002184645.1 or WP_002127212.1

6. N-(D-1-carboxyethyl)-beta-alanine:NAD+ oxidoreductase(beta-alanine-forming)
   beta-Alanopine + H2O + NAD+ <=> beta-alanine + H+ + NADH + Pyruvate  (cytosol)
   Genes: IKK_RS09730 or WP_000637202.1 or IKK_RS02575

7. N-Acetyl-beta-alanine amidohydrolase
   H2O + N-Acetyl-beta-alanine <=> Acetate + beta-alanine  (cytosol)
   Genes: IKK_RS18965 or WP_002088433.1

8. beta-Alanyl-CoA cmmonia-lyase
   beta-Alanyl-CoA <=> H+ + Ammonium + acryloyl-CoA(4-)  (cytosol)
   Genes: WP_002143374.1 or WP_016127399.1 or IKK_RS16205 or IKK_RS21700

9. Beta-Aminopropion Aldehyde:NAD+ Oxidoreductase
   beta-Aminopropion aldehyde + H2O + NAD+ => beta-alanine + 2 H+ + NADH  (cytosol)
   Genes: IKK_RS16230 or WP_002085816.1 or WP_016126727.1 or IKK_RS05710 or IKK_RS15840

Genes: IKK_RS10185, WP_002065275.1, WP_016126727.1, WP_002085816.1, IKK_RS15840, IKK_RS05710, IKK_RS16230, WP_002014577.1, IKK_RS17415, WP_016126917.1, IKK_RS10565, WP_002184645.1, WP_002127212.1, 1053246.3.1417.peg, WP_002143374.1, WP_016127399.1, IKK_RS16205, IKK_RS21700, IKK_RS09730, WP_000637202.1, IKK_RS02575, IKK_RS18965, WP_002088433.1